EMBL GEMs Oscillatoria nigro viridis PCC 7112: Glutamate metabolism
Organism: Oscillatoria nigro viridis PCC 7112
4 reactions and 6 genes.
The model file names no subsystems; reactions are grouped by the subsystem or pathway that their identifiers have in BiGG, VMH, KEGG or MetaCyc, so a group may be only a fragment of its pathway.

- ATP + L-Glutamate + Ammonium → ADP + L-Glutamine + H+ + Phosphate in the cytosol. Glutamine synthetase (EC 6.3.1.2), encoded by WP_015176303.1 or WP_015178763.1.
- L-Glutamine + H2O → L-Glutamate + Ammonium in the cytosol. Glutaminase (EC 6.3.5.5), encoded by WP_015175003.1.
- L-Glutamate + H2O + NADP+ ⇌ 2-Oxoglutarate + H+ + NADPH + Ammonium in the cytosol. Glutamate dehydrogenase (NADP) (EC 1.4.1.4), encoded by WP_015175482.1.
- 2-Oxoglutarate + L-Glutamine + H+ + NADH → 2 L-Glutamate + NAD+ in the cytosol. Glutamate synthase  NADH2 (EC 1.4.1.14), encoded by WP_015176256.1 and WP_015178190.1.